One subsystem of 43770.575 (emmamglass/Bacterial_Pathogens_GENRE_Database), a genome-scale metabolic model of Corynebacterium striatum: 4 reactions and 7 genes.
The model file names no subsystems; reactions are grouped by the subsystem or pathway that their identifiers have in BiGG, VMH, KEGG or MetaCyc, so a group may be only a fragment of its pathway.
Gene identifiers with a prefix, such as cstr:CBE89_05100, appear to be sequence matches in KEGG and can belong to other species.

reaction | equation | compartment | EC | gene rule | PMID
UDP-N-acetylmuramate:L-alanine ligase (ADP-forming) | ATP + L-Alanine + UDP-MurNAc → ADP + Phosphate + H+ + UDP-N-acetylmuramoyl-L-alanine | cytosol | 6.3.2.8 | cstr:CBE89_05100 or micb:MicB006_1025 or ndk:I601_2734 or mcub:MCBB_0436 | -
UDP-N-acetylmuramoyl-L-alanine:D-glutamate ligase(ADP-forming) | UDP-N-acetylmuramoyl-L-alanine + D-Glutamate + ATP → UDP-N-acetylmuramoyl-L-alanyl-D-glutamate + ADP + Phosphate + H+ | cytosol | 6.3.2.9 | cstr:CBE89_05085 | -
Glutamate Racemase | L-Glutamate ⇌ D-Glutamate | cytosol | 5.1.1.3 | cstr:CBE89_03405 | -
D-Glutamine amidohydrolase | D-Glutamine + H2O → NH3 + D-Glutamate | cytosol | 3.5.1.2, 3.5.1.35, 3.5.1.38 | cstr:CBE89_03530 | -

Genes: cstr:CBE89_05085, cstr:CBE89_05100, micb:MicB006_1025, ndk:I601_2734, mcub:MCBB_0436, cstr:CBE89_03405, cstr:CBE89_03530

Subsystem: D-Glutamine and D-glutamate metabolism